Reactions with no subsystem in Limosilactobacillus reuteri
Subsystem of Lreu_LR8 (Lactobacillus_reuteri_MM41A_GEM), a genome-scale metabolic model of Limosilactobacillus reuteri. It holds 108 reactions and 132 genes.

- H+ + Nicotinamide adenine dinucleotide - reduced + Phenylacetaldehyde ⇌ Nicotinamide adenine dinucleotide + Phenylethyl alcohol in the cytosol. Aryl alcohol dehydrogenase, encoded by DKZ34_00725 or DKZ34_09060.
- Apoprotein + Coenzyme A → Acyl carrier protein + H+ + Adenosine 3',5'-bisphosphate in the cytosol. Acyl carrier protein synthase, encoded by ((LLMG_RS08960_missing and DKZ34_07160) or ((DKZ34_04990 and DKZ34_07160) or (lp_1672_missing and DKZ34_07160))) or (DKZ34_07160 or DKZ34_09285).
- Acetyl phosphate + H2O → Acetate + H+ + Phosphate in the cytosol. acylphosphatase, encoded by DKZ34_03030.
- adenosyl-cobyric acid + D-1-Aminopropan-2-ol O-phosphate + ATP → Adenosyl cobinamide phosphate + ADP + H+ + Phosphate in the cytosol. Adenosylcobinamide-phosphate synthase, encoded by DKZ34_03615.
- Adenosine-GDP-cobinamide + adenine ribotide phosphate (7-(5-phospho-α-D-ribosyl)adenine) → Co-alpha-[alpha-(adenin-9-yl)]-Co-beta-adenosylcobamide 5-phosphate + GMP + H+ in the cytosol. Adenine Adenosylcobalamin 5-phosphate synthase, encoded by DKZ34_03500.
- Co-alpha-[alpha-(adenin-9-yl)]-Co-beta-adenosylcobamide 5-phosphate + H2O → Pseudo Coenzyme B12 (Co-alpha-[alpha-(adenin-7-yl)]-Co-beta-adenosylcobamide) + Phosphate in the cytosol. Adenine Adenosylcobalamide phosphate phosphatase, encoded by DKZ34_03495.
- H2O + H+ + N6 Acetyl LL 2 6 diaminoheptanedioate → LL-2,6-Diaminoheptanedioate + Acetate in the cytosol. Acetyl diaminopimelate deacetylase, encoded by DKZ34_01970.
- 2-methylpropanal + H+ + Nicotinamide adenine dinucleotide - reduced ⇌ 2-methylpropanol + Nicotinamide adenine dinucleotide in the cytosol. 2-methylpropanol dehydrogenase, encoded by DKZ34_03675.
- L-Arginine + H2O → L-Citrulline + H+ + Ammonia in the cytosol. Arginine deiminase, encoded by DKZ34_07660.
- S-Adenosyl-L-methionine + Cis Octadec 2 enoyl acyl carrier protein → S-Adenosyl-L-homocysteine + Cyclopropanoyl octadecanoyl acyl carrier protein + H+ in the cytosol. Cyclopropane fatty acid synthase n180, encoded by DKZ34_08415 or lp_1696_missing.
- 0.03 Cis Hexadec 2 enoyl acyl carrier protein + 0.005 Cis Tetradec 2 enoyl acyl carrier protein + 0.01 1 Acyl sn glycerol 3 phosphate lactis specific + 0.13 Cyclopropanoyl octadecanoyl acyl carrier protein + 0.295 Hexadecanoyl acyl carrier protein + 0.01 Octadecanoyl acyl carrier protein + 0.44 Cis Octadec 2 enoyl acyl carrier protein + 0.09 Tetradecanoyl acyl carrier protein → Acyl carrier protein + 0.01 Phosphatidic acid Lactis specific in the cytosol. 1 Acyl glycerol 3 phosphate acyltransferase lactis specific specific, encoded by DKZ34_04605.
- CTP + H+ + 0.01 Phosphatidic acid Lactis specific ⇌ 0.01 CDPdiacylglycerol lactis specific + Diphosphate in the cytosol. CDP Diacylglycerol synthetase Lactis specific, encoded by DKZ34_07630.
- 0.01 CDPdiacylglycerol lactis specific + Glycerol 3-phosphate ⇌ CMP + H+ + 0.01 Phosphatidylglycerophosphate lactis specific in the cytosol. Phosphatidylglycerol synthase lactis specific, encoded by DKZ34_10605.
- H2O + Phosphatidylglycerophosphate lactis specific → Phospatidylglycerol Lactis specific + Phosphate in the cytosol. Phosphatidylglycerol phosphate phosphatase (LRE specific), encoded by DKZ34_02425.
- 0.0064 capsular polysaccharide linkage unit LRE specific [default] + 0.00074 DNA composition lactis specific [cytosol] + 0.00015 Lipoteichoic acid n16 with 0 38 ala and 062 gal [cytosol] + 0.119 Peptidoglycan [cytosol] + 0.004201 Protein for biomass lactis specific v3 [cytosol] + 0.00329 RNA biosynthesis lactis [cytosol] + 39.4 ATP [cytosol] + 0.000138 Cardiolipin lactis specific [cytosol] + 0.0002 Coenzyme A [cytosol] + 9.6e-05 Diglucosyl 1 2 diacylglycerol [cytosol] + 39.4 H2O [cytosol] + 1.3e-05 1 lysyl phosphatidyl glycerol LRE specific [default] + 1.3e-05 Monoglucosyl 1 2 diacylglycerol [cytosol] + 0.002 Nicotinamide adenine dinucleotide [cytosol] + 6.1e-05 Phospatidylglycerol Lactis specific [cytosol] + 1e-05 5,6,7,8-Tetrahydrofolate [cytosol] + 1e-05 Thiamine diphosphate [cytosol] + 0.0002 Undecaprenyl diphosphate [cytosol] → 39.4 ADP [cytosol] + 39.4 H+ [cytosol] + 39.4 Phosphate [cytosol]. Biomass equation LLA specific, no gene assigned.
- 0.0064 capsular polysaccharide linkage unit LRE specific [default] + 0.00074 DNA composition lactis specific [cytosol] + 0.00015 Lipoteichoic acid n16 with 0 38 ala and 062 gal [cytosol] + 0.119 Peptidoglycan [cytosol] + 0.004201 Protein for biomass lactis specific v3 [cytosol] + 0.00329 RNA biosynthesis lactis [cytosol] + 0.000138 Cardiolipin lactis specific [cytosol] + 0.0002 Coenzyme A [cytosol] + 9.6e-05 Diglucosyl 1 2 diacylglycerol [cytosol] + H2O [cytosol] + 1.3e-05 1 lysyl phosphatidyl glycerol LRE specific [default] + 1.3e-05 Monoglucosyl 1 2 diacylglycerol [cytosol] + 0.002 Nicotinamide adenine dinucleotide [cytosol] + 6.1e-05 Phospatidylglycerol Lactis specific [cytosol] + 1e-05 5,6,7,8-Tetrahydrofolate [cytosol] + 1e-05 Thiamine diphosphate [cytosol] + 0.0002 Undecaprenyl diphosphate [cytosol] →. Biomass equation LLA specific, no gene assigned. Closed in the default model.
- 0.02 Phospatidylglycerol Lactis specific ⇌ 0.01 Cardiolipin lactis specific + Glycerol in the cytosol. Cardiolipin Synthase lactis specific, encoded by DKZ34_01580 or DKZ34_03780.
- 0.01 Diglucosyl 1 2 diacylglycerol + 0.16 Phospatidylglycerol Lactis specific → 0.16 1 2 diacylglycerol lactis specific + 0.01 Lipoteichoic acid n16 Lactis specific in the cytosol. Lipoteichoic acid synthase LPL specific, no gene assigned.
- 0.01 1 2 diacylglycerol lactis specific + 2 UDPglucose → 0.01 Diglucosyl 1 2 diacylglycerol + 2 H+ + 2 UDP in the cytosol. 1 2 diacylglycerol 3 glucosyltransferase Lactis specific, encoded by LLMG_RS12135_missing and DKZ34_09775.
- 0.01 1 2 diacylglycerol lactis specific + ATP → ADP + H+ + 0.01 Phosphatidic acid Lactis specific in the cytosol. Diacylglycerol kinase Lactis specific, encoded by DKZ34_01225.
- H2O + 0.01 Phosphatidic acid Lactis specific → 0.01 1 2 diacylglycerol lactis specific + Phosphate in the cytosol. Phosphatidic acid phosphatase, no gene assigned.
- 0.01 1 2 diacylglycerol lactis specific + UDPglucose → H+ + 0.01 Monoglucosyl 1 2 diacylglycerol + UDP in the cytosol. UDP glucosyltransferase monoacylglycerol, encoded by DKZ34_01850.
- 0.01 Monoglucosyl 1 2 diacylglycerol + UDPglucose → 0.01 Diglucosyl 1 2 diacylglycerol + H+ + UDP in the cytosol. UDP glucosyltransferase diacylglycerol, encoded by DKZ34_01850.
- 0.01 Lipoteichoic acid n16 Lactis specific + 6 D-Alanine + 6 ATP → 0.01 Lipoteichoic acid n16 with 038 ala substitutions + 6 ADP + 6 Phosphate in the cytosol. D Alanine lipoteichoic acid ligase, encoded by (LLMG_RS06170_missing and DKZ34_07150 and DKZ34_07145 and DKZ34_07135) or ((DKZ34_07150 and DKZ34_07145 and lp_2017_missing and DKZ34_07135) or (DKZ34_07150 and DKZ34_07145 and lp_1406_missing and DKZ34_07135)).
- 0.01 Lipoteichoic acid n16 with 038 ala substitutions + 9.8 UDPgalactose → 0.01 Lipoteichoic acid n16 with 0 38 ala and 062 gal + 9.8 H+ + 9.8 UDP in the cytosol. Galactose lipoteichoic acid ligase, no gene assigned.
- 0.03 Cis Hexadec 2 enoyl acyl carrier protein + 0.005 Cis Tetradec 2 enoyl acyl carrier protein + 0.13 Cyclopropanoyl octadecanoyl acyl carrier protein + Glycerol 3-phosphate + 0.295 Hexadecanoyl acyl carrier protein + 0.01 Octadecanoyl acyl carrier protein + 0.44 Cis Octadec 2 enoyl acyl carrier protein + 0.09 Tetradecanoyl acyl carrier protein → Acyl carrier protein + 0.01 1 Acyl sn glycerol 3 phosphate lactis specific in the cytosol. Glycerol 3 phosphate acyltransferase Lactis specific, no gene assigned.
- DTDP 6 deoxy L mannose [cytosol] + 5 H2O [cytosol] + 2 UDPglucose [cytosol] + 2 UDPgalactose [cytosol] ⇌ capsular polysaccharide linkage unit LRE specific [default] + DTDP [cytosol] + 6 H+ [cytosol] + 3 UDP [cytosol] + UMP [cytosol]. CPS synthase complex LPL specific, encoded by (lp_1177_missing and lp_1178_missing and lp_1179_missing and DKZ34_09365 and lp_1181_missing and lp_1182_missing and lp_1183_missing and DKZ34_07505 and lp_1185_missing) or (DKZ34_06110 and DKZ34_06115 and DKZ34_09815 and lp_1201_missing and lp_1202_missing and lp_1203_missing and lp_1204_missing and lp_1205_missing and DKZ34_06170) or (lp_1215_missing and lp_1216_missing and lp_1220_missing and lp_1221_missing and lp_1222_missing and lp_1224_missing and lp_1225_missing and lp_1226_missing and lp_1227_missing) or (lp_2099_missing and lp_2100_missing and lp_2101_missing and lp_2102_missing and lp_2103_missing and lp_2104_missing and lp_2106_missing and lp_2107_missing and lp_2108_missing).
- 2 DTDP 6 deoxy L mannose [cytosol] + 4 H2O [cytosol] + UDPglucose [cytosol] + UDPgalactose [cytosol] ⇌ capsular polysaccharide linkage unit LRE specific [default] + 2 DTDP [cytosol] + 5 H+ [cytosol] + UDP [cytosol] + UMP [cytosol]. CPS synthase complex LPL specific, encoded by (lp_1177_missing and lp_1178_missing and lp_1179_missing and DKZ34_09365 and lp_1181_missing and lp_1182_missing and lp_1183_missing and DKZ34_07505 and lp_1185_missing) or (DKZ34_06110 and DKZ34_06115 and DKZ34_09815 and lp_1201_missing and lp_1202_missing and lp_1203_missing and lp_1204_missing and lp_1205_missing and DKZ34_06170) or (lp_1215_missing and lp_1216_missing and lp_1220_missing and lp_1221_missing and lp_1222_missing and lp_1224_missing and lp_1225_missing and lp_1226_missing and lp_1227_missing) or (lp_2099_missing and lp_2100_missing and lp_2101_missing and lp_2102_missing and lp_2103_missing and lp_2104_missing and lp_2106_missing and lp_2107_missing and lp_2108_missing).
- H2O + L-Homocysteine → 2-Oxobutanoate + Hydrogen sulfide + Ammonium in the cytosol. cystathionine gamma/beta-lyase, encoded by DKZ34_02645.
- DCMP + H2O → DUMP + Ammonia in the cytosol. DCMP deaminase, encoded by DKZ34_02115.
- 1,4-Dihydroxy-2-naphthoate + Nicotinamide adenine dinucleotide + All-trans-Octaprenyl diphosphate → 2-Demethylmenaquinone 8 + CO2 + Nicotinamide adenine dinucleotide - reduced + Diphosphate in the cytosol. 1 4 dihydroxy 2 naphthoate octaprenyltransferase, encoded by DKZ34_11165.
- 1.37 ATP + 0.32 DATP + 0.18 DCTP + 0.18 DGTP + 0.32 DTTP + 1.37 H2O → 0.01 DNA composition lactis specific + 1.37 ADP + 1.37 H+ + 1.37 Phosphate + Diphosphate in the cytosol. DNA synthesis LLA specific, no gene assigned.
- 5,6-dihydrouracil + Nicotinamide adenine dinucleotide phosphate ⇌ H+ + Nicotinamide adenine dinucleotide phosphate - reduced + Uracil in the cytosol. dihydrouracil dehydrogenase (NADP), encoded by DKZ34_05605 or DKZ34_05600.
- Fumarate + H+ + Nicotinamide adenine dinucleotide - reduced ⇌ Nicotinamide adenine dinucleotide + Succinate in the cytosol. Fumarate reductase NADH, encoded by DKZ34_06685.
- D-Galactose ⇌ Alpha D galactose in the cytosol. Aldose 1 epimerase, encoded by lp_1731_missing or DKZ34_06640 or lp_0826_missing.
- Alpha D galactose + ATP → ADP + Alpha-D-Galactose 1-phosphate + H+ in the cytosol. Galactokinase, encoded by DKZ34_01500.
- ATP + L-Glutamine + L-Glutamyl-tRNA(Glu) + H2O ⇌ ADP + L-Glutaminyl-tRNA(Gln) + L-Glutamate + H+ + Phosphate in the cytosol. glutamyl tRNA Gln L glutamine amido ligase ADP forming, encoded by DKZ34_00450 and DKZ34_00445 and DKZ34_00455.
- 0.086 L-Alanyl-tRNA(Ala) + 0.041 L-Arginyl-tRNA(Arg) + 0.059 L-Asparaginyl-tRNA(Asn) + 0.031 L-Aspartyl-tRNA(Asp) + 0.306 ATP + 0.034 L-Cysteinyl-tRNA(Cys) + 0.064 L-Glutaminyl-tRNA(Gln) + 0.036 L-Glutamyl-tRNA(Glu) + 0.092 Glycyl-tRNA(Gly) + 2 GTP + 2.306 H2O + 0.015 L-Histidyl-tRNA(His) + 0.061 L-Isoleucyl-tRNA(Ile) + 0.087 L-Leucyl-tRNA(Leu) + 0.072 L-Lysine-tRNA (Lys) + 0.025 L-Methionyl-tRNA (Met) + 0.038 L-Phenylalanyl-tRNA(Phe) + 0.035 L-Prolyl-tRNA(Pro) + 0.051 L-Seryl-tRNA(Ser) + 0.056 L-Threonyl-tRNA(Thr) + 0.017 L-Tryptophanyl-tRNA(Trp) + 0.027 L-Tyrosyl-tRNA(Tyr) + 0.072 L-Valyl-tRNA(Val) → 0.001 Protein for biomass Lactis specific v1 + 0.306 ADP + 2 GDP + 2.306 H+ + 2.306 Phosphate + 0.086 TRNA(Ala) + 0.041 TRNA(Arg) + 0.059 TRNA Asn C10H17O10PR2 + 0.031 TRNA(Asp) + 0.034 TRNA(Cys) + 0.064 TRNA(Gln) + 0.036 TRNA (Glu) + 0.092 TRNA(Gly) + 0.015 TRNA(His) + 0.061 TRNA(Ile) + 0.087 TRNA(Leu) + 0.072 TRNA(Lys) + 0.025 TRNA(Met) + 0.038 TRNA(Phe) + 0.035 TRNA(Pro) + 0.051 TRNA(Ser) + 0.056 TRNA(Thr) + 0.017 TRNA(Trp) + 0.027 TRNA(Tyr) + 0.072 TRNA(Val) in the cytosol. Protein synthesis LLA for lactis v1, no gene assigned. Closed in the default model.
- ATP + L-Glutamate + TRNA(Gln) → AMP + Glutamine tRNA charged with glutamate + H+ + Diphosphate in the cytosol. Glutamyl tRNAgln synthetase, encoded by DKZ34_02925.
- ATP + Glutamine tRNA charged with glutamate + Ammonium → AMP + L-Glutaminyl-tRNA(Gln) + H+ + Diphosphate in the cytosol. Glutaminyl tRNA synthetase, encoded by DKZ34_00445 and DKZ34_00450 and LLMG_RS00930_missing.
- 0.087 L-Alanyl-tRNA(Ala) + 0.042 L-Arginyl-tRNA(Arg) + 0.047 L-Asparaginyl-tRNA(Asn) + 0.047 L-Aspartyl-tRNA(Asp) + 0.306 ATP + 0.049 L-Cysteinyl-tRNA(Cys) + 0.055 L-Glutaminyl-tRNA(Gln) + 0.055 L-Glutamyl-tRNA(Glu) + 0.059 Glycyl-tRNA(Gly) + 2 GTP + 2.307 H2O + 0.018 L-Histidyl-tRNA(His) + 0.058 L-Isoleucyl-tRNA(Ile) + 0.088 L-Leucyl-tRNA(Leu) + 0.056 L-Lysine-tRNA (Lys) + 0.02 L-Methionyl-tRNA (Met) + 0.04 L-Phenylalanyl-tRNA(Phe) + 0.043 L-Prolyl-tRNA(Pro) + 0.059 L-Seryl-tRNA(Ser) + 0.066 L-Threonyl-tRNA(Thr) + 0.008 L-Tryptophanyl-tRNA(Trp) + 0.03 L-Tyrosyl-tRNA(Tyr) + 0.073 L-Valyl-tRNA(Val) → 0.001 Protein for biomass lactis specific v3 + 0.306 ADP + 2 GDP + 2.306 H+ + 2.306 Phosphate + 0.087 TRNA(Ala) + 0.042 TRNA(Arg) + 0.047 TRNA Asn C10H17O10PR2 + 0.047 TRNA(Asp) + 0.049 TRNA(Cys) + 0.055 TRNA(Gln) + 0.055 TRNA (Glu) + 0.059 TRNA(Gly) + 0.018 TRNA(His) + 0.058 TRNA(Ile) + 0.088 TRNA(Leu) + 0.056 TRNA(Lys) + 0.02 TRNA(Met) + 0.04 TRNA(Phe) + 0.043 TRNA(Pro) + 0.059 TRNA(Ser) + 0.066 TRNA(Thr) + 0.008 TRNA(Trp) + 0.03 TRNA(Tyr) + 0.073 TRNA(Val) in the cytosol. Protein synthesis LLA for lactis v3, no gene assigned.
- Acetoacetyl acyl carrier protein + H+ + Nicotinamide adenine dinucleotide phosphate - reduced → 3R 3 Hydroxybutanoyl acyl carrier protein + Nicotinamide adenine dinucleotide phosphate in the cytosol. 3R 3 Hydroxybutanoyl acyl carrier proteinNADP oxidoreductase, encoded by DKZ34_02480 or DKZ34_09275.
- 3R 3 Hydroxybutanoyl acyl carrier protein → But 2 enoyl acyl carrier protein + H2O in the cytosol. 3R 3 Hydroxybutanoyl acyl carrier protein hydro lyase, encoded by ((DKZ34_09300 or LLMG_RS08935_missing) or (lp_1677_missing or DKZ34_09300)) or (DKZ34_05620 or DKZ34_09300 or DKZ34_09260).
- H+ + L-Malate → CO2 + L-Lactate in the cytosol. Malolactic enzyme, encoded by DKZ34_06675.
- Butyryl acyl carrier protein + H+ + Malonyl acyl carrier protein → 3 Oxohexanoyl acyl carrier protein + Acyl carrier protein + CO2 in the cytosol. Butyryl acyl carrier proteinmalonyl acyl carrier proteinC acyltransferase decarboxylating, encoded by DKZ34_09270.
- 3 Oxohexanoyl acyl carrier protein + H+ + Nicotinamide adenine dinucleotide phosphate - reduced → 3 Hydroxyhexanoyl acp + Nicotinamide adenine dinucleotide phosphate in the cytosol. 3R 3 Hydroxyhexanoyl acyl carrier proteinNADP oxidoreductase, encoded by DKZ34_02480 or DKZ34_09275.
- 3 Hydroxyhexanoyl acp → Trans Hex 2 enoyl acp + H2O in the cytosol. 3R 3 Hydroxybutanoyl acyl carrier protein hydro lyase, encoded by ((DKZ34_09300 or LLMG_RS08935_missing) or (lp_1677_missing or DKZ34_09300)) or (DKZ34_05620 or DKZ34_09300 or DKZ34_09260).
- Trans Hex 2 enoyl acp + H+ + Nicotinamide adenine dinucleotide - reduced → Hexanoyl acyl carrier protein + Nicotinamide adenine dinucleotide in the cytosol. Hexanoyl acyl carrier proteinmalonyl CoA C acyltransferase, encoded by DKZ34_09240.
- H+ + Hexanoyl acyl carrier protein + Malonyl acyl carrier protein → 3 Oxooctanoyl acyl carrier protein + Acyl carrier protein + CO2 in the cytosol. Hexanoyl acyl carrier proteinmalonyl acyl carrier protein C acyltransferase, encoded by DKZ34_09270.
- 3 Oxooctanoyl acyl carrier protein + H+ + Nicotinamide adenine dinucleotide phosphate - reduced → 3 Hydroxyoctanoyl acyl carrier protein + Nicotinamide adenine dinucleotide phosphate in the cytosol. 3R 3 Hydroxyoctanoyl acyl carrier proteinNADP oxidoreductase, encoded by DKZ34_02480 or DKZ34_09275.
- 3 Hydroxyoctanoyl acyl carrier protein → Trans Oct 2 enoyl acp + H2O in the cytosol. 3R 3 Hydroxybutanoyl acyl carrier protein hydro lyase, encoded by ((DKZ34_09300 or LLMG_RS08935_missing) or (lp_1677_missing or DKZ34_09300)) or (DKZ34_05620 or DKZ34_09300 or DKZ34_09260).
- Trans Oct 2 enoyl acp + H+ + Nicotinamide adenine dinucleotide - reduced → Nicotinamide adenine dinucleotide + Octanoyl acyl carrier protein in the cytosol. Octanoyl acyl carrier proteinmalonyl CoA C acyltransferase, encoded by DKZ34_09240.
- H+ + Malonyl acyl carrier protein + Octanoyl acyl carrier protein → 3 Oxodecanoyl acyl carrier protein + Acyl carrier protein + CO2 in the cytosol. Octanoyl acyl carrier proteinmalonyl acyl carrier protein C acyltransferase decarboxylating, encoded by DKZ34_09270.
- 3 Oxodecanoyl acyl carrier protein + H+ + Nicotinamide adenine dinucleotide phosphate - reduced → 3R 3 Hydroxydecanoyl acyl carrier protein + Nicotinamide adenine dinucleotide phosphate in the cytosol. 3R 3 Hydroxydecanoyl acyl carrier proteinNADP oxidoreductase, encoded by DKZ34_02480 or DKZ34_09275.
- 3R 3 Hydroxydecanoyl acyl carrier protein → Trans Dec 2 enoyl acyl carrier protein + H2O in the cytosol. 3R 3 Hydroxybutanoyl acyl carrier protein hydro lyase, encoded by ((DKZ34_09300 or LLMG_RS08935_missing) or (lp_1677_missing or DKZ34_09300)) or (DKZ34_05620 or DKZ34_09300 or DKZ34_09260).
- Trans Dec 2 enoyl acyl carrier protein + H+ + Nicotinamide adenine dinucleotide - reduced → Decanoyl acyl carrier protein + Nicotinamide adenine dinucleotide in the cytosol. Decanoyl acyl carrier proteinmalonyl CoA C acyltransferase, encoded by DKZ34_09240.
- Decanoyl acyl carrier protein + H+ + Malonyl acyl carrier protein → 3 Oxododecanoyl acyl carrier protein + Acyl carrier protein + CO2 in the cytosol. Decanoyl acyl carrier proteinmalonyl acyl carrier protein C acyltransferase, encoded by DKZ34_09270.
- 3 Oxododecanoyl acyl carrier protein + H+ + Nicotinamide adenine dinucleotide phosphate - reduced → 3 Hydroxydodecanoyl acyl carrier protein + Nicotinamide adenine dinucleotide phosphate in the cytosol. 3R 3 Hydroxydodecanoyl acyl carrier proteinNADP oxidoreductase, encoded by DKZ34_02480 or DKZ34_09275.
- 3 Hydroxydodecanoyl acyl carrier protein → Trans Dodec 2 enoyl acyl carrier protein + H2O in the cytosol. 3R 3 Hydroxybutanoyl acyl carrier protein hydro lyase, encoded by ((DKZ34_09300 or LLMG_RS08935_missing) or (lp_1677_missing or DKZ34_09300)) or (DKZ34_05620 or DKZ34_09300 or DKZ34_09260).
- Trans Dodec 2 enoyl acyl carrier protein + H+ + Nicotinamide adenine dinucleotide - reduced → Dodecanoyl acyl carrier protein + Nicotinamide adenine dinucleotide in the cytosol. Dodecanoyl acyl carrier protein malonyl CoA C acyltransferase, encoded by DKZ34_09240.
- Dodecanoyl acyl carrier protein + H+ + Malonyl acyl carrier protein → 3 Oxotetradecanoyl acyl carrier protein + Acyl carrier protein + CO2 in the cytosol. Dodecanoyl acyl carrier proteinmalonyl acyl carrier protein C acyltransferase, encoded by DKZ34_09270.
- 3 Oxotetradecanoyl acyl carrier protein + H+ + Nicotinamide adenine dinucleotide phosphate - reduced → 3R 3 Hydroxytetradecanoyl acyl carrier protein + Nicotinamide adenine dinucleotide phosphate in the cytosol. 3R 3 Hydroxytetradecanoyl acyl carrier proteinNADP oxidoreductase, encoded by DKZ34_02480 or DKZ34_09275.
- 3R 3 Hydroxytetradecanoyl acyl carrier protein → Trans Tetradec 2 enoyl acyl carrier protein + H2O in the cytosol. 3R 3 Hydroxypalmitoyl acyl carrier protein hydro lyase, encoded by ((DKZ34_09300 or LLMG_RS08935_missing) or (lp_1677_missing or DKZ34_09300)) or (DKZ34_05620 or DKZ34_09300 or DKZ34_09260).
- Trans Tetradec 2 enoyl acyl carrier protein ⇌ Cis Tetradec 2 enoyl acyl carrier protein in the cytosol. Fatty acid enoyl isomerase FabM reaction, no gene assigned.
- Trans Tetradec 2 enoyl acyl carrier protein + H+ + Nicotinamide adenine dinucleotide - reduced → Nicotinamide adenine dinucleotide + Tetradecanoyl acyl carrier protein in the cytosol. Tetradecanoyl acyl carrier proteinmalonyl CoA C acyltransferase, encoded by DKZ34_09240.
- H+ + Malonyl acyl carrier protein + Tetradecanoyl acyl carrier protein → 3 Oxohexadecanoyl acp + Acyl carrier protein + CO2 in the cytosol. Tetradecanoyl acyl carrier proteinmalonyl acyl carrier protein C acyltransferase, encoded by DKZ34_09270.
- 3 Oxohexadecanoyl acp + H+ + Nicotinamide adenine dinucleotide phosphate - reduced → 3R 3 Hydroxypalmitoyl acyl carrier protein + Nicotinamide adenine dinucleotide phosphate in the cytosol. 3R 3 Hydroxypalmitoyl acyl carrier proteinNADP oxidoreductase, encoded by DKZ34_02480 or DKZ34_09275.
- 3R 3 Hydroxypalmitoyl acyl carrier protein → Trans Hexadec 2 enoyl acyl carrier protein + H2O in the cytosol. 3R 3 Hydroxypalmitoyl acyl carrier protein hydro lyase, encoded by ((LLMG_RS08935_missing or DKZ34_09300) or (lp_1677_missing or DKZ34_09300)) or (DKZ34_05620 or DKZ34_09300 or DKZ34_09260).
- Trans Hexadec 2 enoyl acyl carrier protein ⇌ Cis Hexadec 2 enoyl acyl carrier protein in the cytosol. Fatty acid enoyl isomerase FabM reaction, no gene assigned.
- Trans Hexadec 2 enoyl acyl carrier protein + H+ + Nicotinamide adenine dinucleotide - reduced → Hexadecanoyl acyl carrier protein + Nicotinamide adenine dinucleotide in the cytosol. Hexadecanoyl acyl carrier proteinmalonyl CoA C acyltransferase, encoded by DKZ34_09240.
- H+ + Hexadecanoyl acyl carrier protein + Malonyl acyl carrier protein → 3 Oxooctadecanoyl acp + Acyl carrier protein + CO2 in the cytosol. Hexadecanoyl acyl carrier proteinmalonyl acyl carrier protein C acyltransferase, encoded by DKZ34_09270.
- 3 Oxooctadecanoyl acp + H+ + Nicotinamide adenine dinucleotide phosphate - reduced → 3R 3 Hydroxyoctadecanoyl acyl carrier protein + Nicotinamide adenine dinucleotide phosphate in the cytosol. 3R 3 Hydroxyoctadecanoyl acyl carrier proteinNADP oxidoreductase, encoded by DKZ34_02480 or DKZ34_09275.
- 3R 3 Hydroxyoctadecanoyl acyl carrier protein → Trans Octadec 2 enoyl acyl carrier protein + H2O in the cytosol. 3R 3 Hydroxyoctadecanoyl acyl carrier protein hydro lyase, encoded by ((LLMG_RS08935_missing or DKZ34_09300) or (lp_1677_missing or DKZ34_09300)) or (DKZ34_05620 or DKZ34_09300 or DKZ34_09260).
- Trans Octadec 2 enoyl acyl carrier protein + H+ + Nicotinamide adenine dinucleotide - reduced → Nicotinamide adenine dinucleotide + Octadecanoyl acyl carrier protein in the cytosol. Octadecanoyl acyl carrier proteinmalonyl CoA C acyltransferase, encoded by DKZ34_09240.
- D-Mannitol + Nicotinamide adenine dinucleotide ⇌ D-Fructose + H+ + Nicotinamide adenine dinucleotide - reduced in the cytosol. D-mannitol dehydrogenase, encoded by DKZ34_05970.
- Hydrogen peroxide + H+ + Nicotinamide adenine dinucleotide - reduced → 2 H2O + Nicotinamide adenine dinucleotide in the cytosol. NADH peroxidase (EC 1.11.1.1), encoded by DKZ34_10070 or (b0606_missing and DKZ34_06035). Closed in the default model.
- H+ + Nicotinamide adenine dinucleotide phosphate - reduced + Ubiquinone-8 → Nicotinamide adenine dinucleotide phosphate + Ubiquinol-8 in the cytosol. Quinone oxidoreductase, encoded by DKZ34_05745.
- H+ + Nicotinamide adenine dinucleotide - reduced + O2 → Hydrogen peroxide + Nicotinamide adenine dinucleotide in the cytosol. NADH oxidase (EC 1.6.3.1, 1.6.3.3), encoded by ((LLMG_RS08890_missing or DKZ34_10070) or (lp_0760_missing or lp_0766_missing or lp_1925_missing or lp_1941_missing or DKZ34_10070 or lp_1350_missing)) or DKZ34_10525.
- 2 H+ + 2 Nicotinamide adenine dinucleotide - reduced + O2 → 2 H2O + 2 Nicotinamide adenine dinucleotide in the cytosol. NADH oxidase H2O forming, encoded by ((DKZ34_10070 or LLMG_RS08890_missing) or (lp_0760_missing or lp_0766_missing or lp_1925_missing or lp_1941_missing or DKZ34_10070 or lp_1350_missing)) or DKZ34_10525. Closed in the default model.
- 3-Hydroxypropionyl-CoA + Phosphate → 3-Hydroxypropionyl phosphate + Coenzyme A in the cytosol. Phosphate propanoyltransferase, encoded by DKZ34_03705.
- 3-Hydroxypropionyl phosphate + ADP → 3-Hydroxypropanoate + ATP in the cytosol. Propionate kinase, encoded by DKZ34_03670.
- Coenzyme A + Nicotinamide adenine dinucleotide + Propanal ⇌ H+ + Nicotinamide adenine dinucleotide - reduced + Propanoyl-CoA in the cytosol. propanal dehydrogenase (CoA-propanoylating), encoded by DKZ34_03680.
- ADP + Propanoyl phosphate ⇌ ATP + Propionate (n-C3:0) in the cytosol. propionate kinase, encoded by DKZ34_03670.
- Undecaprenyl-diphospho-N-acetylmuramoyl-(N-acetylglucosamine)-L-alanyl-D-glutamyl-L-lysyl-D-alanyl-D-alanine → Peptidoglycan + Undecaprenyl diphosphate in the cytosol. Peptidoglycan glycosyltransferase, encoded by (DKZ34_08890 and DKZ34_06340 and DKZ34_01835) or (DKZ34_08890 and DKZ34_06340 and DKZ34_02975).
- Farnesyl diphosphate + 4 Isopentenyl diphosphate → All-trans-Heptaprenyl diphosphate + 4 Diphosphate in the cytosol. Prenyl transferase, encoded by DKZ34_11160.
- Phosphate + Pyrimidine nucleoside ⇌ Pyrimidine + Alpha-D-Ribose 1-phosphate in the cytosol. Pyrimidine nucleoside phosphorylase pyrimidine nucleoside, encoded by DKZ34_08335.
- PQQ (Pyrroloquinoline-quinone) oxidized form + Quinate → 3-Dehydroquinate + H+ + PQQ (pyrroloquinoline-quinone) reduced form in the cytosol. quinate dehydrogenase (pyrroloquinoline-quinone), encoded by DKZ34_02470.
- 0.66 ATP + 0.2 CTP + 0.32 GTP + 0.4 H2O + 0.22 UTP → 0.01 RNA biosynthesis lactis + 0.4 ADP + 0.4 H+ + 0.4 Phosphate + Diphosphate in the cytosol. RNA synthesis lactis specific, no gene assigned.
- Co2+ + Dihydrosirohydrochlorin → cobalt-precorrin2 + 3 H+ in the cytosol. sirohydrochlorin cobaltochelatase, encoded by DKZ34_03565.
- S-Adenosyl-L-methionine + cobalt-precorrin2 → S-Adenosyl-L-homocysteine + Cobalt-precorrin 3 + H+ in the cytosol. Precorrin-2 C20-methyltransferase, encoded by DKZ34_03560.
- S-Adenosyl-L-methionine + Cobalt-precorrin 3 → S-Adenosyl-L-homocysteine + Cobalt-precorrin 4 in the cytosol. Precorrin-3B C17-methyltransferase (EC 2.1.1.131), encoded by DKZ34_03580.
- S-Adenosyl-L-methionine + Cobalt-precorrin 4 → S-Adenosyl-L-homocysteine + Cobalt-precorrin 5 + H+ in the cytosol. Precorrin-4 C11-methyltransferase (EC 2.1.1.133), encoded by DKZ34_03590.
- S-Adenosyl-L-methionine + Cobalt-precorrin 5 + H2O → Acetaldehyde + S-Adenosyl-L-homocysteine + Cobalt-precorrin 6 + H+ in the cytosol. Precorrin-6A synthase (deacetylating), encoded by DKZ34_03585 or DKZ34_03605.
- Cobalt-precorrin 6 + H+ + Nicotinamide adenine dinucleotide phosphate - reduced → Cobalt-dihydro-precorrin 6 + Nicotinamide adenine dinucleotide phosphate in the cytosol. Precorrin-6X reductase (EC 1.3.1.54), encoded by DKZ34_03575.
- 2 S-Adenosyl-L-methionine + Cobalt-dihydro-precorrin 6 → 2 S-Adenosyl-L-homocysteine + CO2 + Cobalt-precorrin 8 + H+ in the cytosol. Precorrin-6Y C5,15-methyltransferase [decarboxylating] E.C. 2.1.1.132, encoded by DKZ34_03600 or DKZ34_03595.
- Cobalt-precorrin 8 → Cobyrinate in the cytosol. Precorrin-8X methylmutase (EC 5.4.1.2), encoded by DKZ34_03610.
- 2 ATP + Cobyrinate + 2 L-Glutamine + 2 H2O → 2 ADP + Cob(II)yrinate a,c diamide + 2 L-Glutamate + 2 H+ + 2 Phosphate in the cytosol. Cobyrinic acid a,c-diamide synthase (EC 6.3.1.-), encoded by DKZ34_03620.
- MPT synthase sulfurylated small subunit MoaD SH [default] + 1-deoxy-D-xylulose 5-phosphate [cytosol] + Glycine [cytosol] + Nicotinamide adenine dinucleotide phosphate [cytosol] → 4-Methyl-5-(2-phosphoethyl)-thiazole [cytosol] + MPT synthase small subunit MoaD [default] + CO2 [cytosol] + 2 H2O [cytosol] + 2 H+ [cytosol] + Nicotinamide adenine dinucleotide phosphate - reduced [cytosol]. thiazole phosphate synthesis, encoded by DKZ34_06765.
- GTP + Thymidine → DTMP + GDP + H+ in the cytosol. Thymidine kinase GTPThymidine, encoded by DKZ34_07695.
- 4-Methyl-2-oxopentanoate + L-Tyrosine ⇌ 3-(4-Hydroxyphenyl)pyruvate + L-Leucine in the cytosol. Aromatic amino acid aminotransferase tyrosine, encoded by DKZ34_01190.
- (S)-3-Methyl-2-oxopentanoate + L-Tyrosine ⇌ 3-(4-Hydroxyphenyl)pyruvate + L-Isoleucine in the cytosol. Aromatic amino acid aminotransferase tyrosine, encoded by DKZ34_01190 or DKZ34_03805.
- Phenylpyruvate + L-Tyrosine ⇌ 3-(4-Hydroxyphenyl)pyruvate + L-Phenylalanine in the cytosol. Aromatic amino acid aminotransferase tyrosine, encoded by DKZ34_01190.
- Indolepyruvate + L-Tyrosine ⇌ 3-(4-Hydroxyphenyl)pyruvate + L-Tryptophan in the cytosol. Aromatic amino acid aminotransferase tyrosine, encoded by DKZ34_01190 or DKZ34_03805.
- Indolepyruvate + L-Phenylalanine ⇌ Phenylpyruvate + L-Tryptophan in the cytosol. Aromatic amino acid aminotransferase phenylalanine, encoded by DKZ34_01190.
- 4-Methyl-2-oxopentanoate + L-Phenylalanine ⇌ L-Leucine + Phenylpyruvate in the cytosol. Aromatic amino acid aminotransferase phenylalanine, encoded by DKZ34_01190.
- 4-Methyl-2-oxopentanoate + L-Tryptophan ⇌ Indolepyruvate + L-Leucine in the cytosol. Aromatic amino acid aminotransferase tryptophan, encoded by DKZ34_01190.
- (S)-3-Methyl-2-oxopentanoate + L-Tryptophan ⇌ L-Isoleucine + Indolepyruvate in the cytosol. Aromatic amino acid aminotransferase tryptophan, encoded by DKZ34_01190 or DKZ34_02920.
- (S)-3-Methyl-2-oxopentanoate + L-Phenylalanine ⇌ L-Isoleucine + Phenylpyruvate in the cytosol. Aromatic amino acid aminotransferase phenylalanine, encoded by DKZ34_01190 or DKZ34_01985.

Genes: DKZ34_00725, DKZ34_09060, LLMG_RS08960_missing, DKZ34_07160, DKZ34_04990, lp_1672_missing, DKZ34_09285, DKZ34_03030, DKZ34_03615, DKZ34_03495, DKZ34_03500, DKZ34_01970, DKZ34_04605, DKZ34_03675, DKZ34_07660, DKZ34_03620, DKZ34_08415, lp_1696_missing, DKZ34_01580, DKZ34_03780, DKZ34_03560, DKZ34_03580, DKZ34_03590, DKZ34_03600, DKZ34_03595, DKZ34_03575, DKZ34_03610, DKZ34_03585, DKZ34_03605, lp_1177_missing, lp_1178_missing, lp_1179_missing, DKZ34_09365, lp_1181_missing, lp_1182_missing, lp_1183_missing, DKZ34_07505, lp_1185_missing, DKZ34_06110, DKZ34_06115, DKZ34_09815, lp_1201_missing, lp_1202_missing, lp_1203_missing, lp_1204_missing, lp_1205_missing, DKZ34_06170, lp_1215_missing, lp_1216_missing, lp_1220_missing, lp_1221_missing, lp_1222_missing, lp_1224_missing, lp_1225_missing, lp_1226_missing, lp_1227_missing, lp_2099_missing, lp_2100_missing, lp_2101_missing, lp_2102_missing, lp_2103_missing, lp_2104_missing, lp_2106_missing, lp_2107_missing, lp_2108_missing, DKZ34_02645, LLMG_RS12135_missing, DKZ34_09775, DKZ34_01225, LLMG_RS06170_missing, DKZ34_07150, DKZ34_07145, DKZ34_07135, lp_2017_missing, lp_1406_missing, DKZ34_07630, DKZ34_02115, DKZ34_09240, DKZ34_11165, DKZ34_05605, DKZ34_05600, DKZ34_06685, DKZ34_01500, lp_1731_missing, DKZ34_06640, lp_0826_missing, DKZ34_00450, DKZ34_00445, DKZ34_00455, LLMG_RS00930_missing, DKZ34_02925, DKZ34_09300, LLMG_RS08935_missing, lp_1677_missing, DKZ34_05620, DKZ34_09260, DKZ34_02480, DKZ34_09275, DKZ34_06675, DKZ34_09270, DKZ34_05970, DKZ34_10070, b0606_missing, DKZ34_06035, DKZ34_05745, LLMG_RS08890_missing, lp_0760_missing, lp_0766_missing, lp_1925_missing, lp_1941_missing, lp_1350_missing, DKZ34_10525, DKZ34_03705, DKZ34_03680, DKZ34_03670, DKZ34_08890, DKZ34_06340, DKZ34_01835, DKZ34_02975, DKZ34_02425, DKZ34_10605, DKZ34_11160, DKZ34_08335, DKZ34_02470, DKZ34_03565, DKZ34_06765, DKZ34_07695, DKZ34_01850, DKZ34_01190, DKZ34_01985, DKZ34_02920, DKZ34_03805